M_barkeri_iAF692 (ankueken/network_reduction_by_balanced_complexes): Methanogenesis
Organism: an organism or community that the file does not name
24 reactions.
The model file names no subsystems; reactions are grouped by the subsystem or pathway that their identifiers have in BiGG, VMH, KEGG or MetaCyc, so a group may be only a fragment of its pathway.

- Acetyl-CoA + 2 Ferredoxin (oxidized) 2[4Fe-4S] + H2O + Tetrahydrosarcinapterin => CO2 + CoA + 2 Ferredoxin (reduced) 2[4Fe-4S] + 2 H+ + N5-methyl-tetrahydrosarcinapterin in the cytosol. CODHr, no gene assigned.
- 2 Ferredoxin (reduced) 2[4Fe-4S] [cytosol] + 3 H+ [cytosol] => 2 Ferredoxin (oxidized) 2[4Fe-4S] [cytosol] + Hydrogen [cytosol] + H+ [extra organism]. ECHH 10, no gene assigned.
- 2 Ferredoxin (oxidized) 2[4Fe-4S] [cytosol] + Hydrogen [cytosol] + H+ [extra organism] => 2 Ferredoxin (reduced) 2[4Fe-4S] [cytosol] + 3 H+ [cytosol]. ECHH 10, no gene assigned.
- CO2 + CoA + 2 Ferredoxin (reduced) 2[4Fe-4S] + 2 H+ + N5-methyl-tetrahydrosarcinapterin => Acetyl-CoA + 2 Ferredoxin (oxidized) 2[4Fe-4S] + H2O + Tetrahydrosarcinapterin in the cytosol. CODHr, no gene assigned.
- Tetrahydrosarcinapterin [cytosol] + Methylcoenzyme m [cytosol] + 1.7 Sodium [extra organism] => Coenzyme m [cytosol] + N5-methyl-tetrahydrosarcinapterin [cytosol] + 1.7 Sodium [cytosol]. MTSPCMMT, no gene assigned.
- Coenzyme m + Dimethylamine => Methylcoenzyme m + Methylamine in the cytosol. DMAMT (EC 2.1.1.247, 2.1.1.249), no gene assigned.
- Coenzyme b + Methylcoenzyme m => Methane + Heterodisulfide in the cytosol. MCR, no gene assigned.
- 1.8 H+ [cytosol] + Heterodisulfide [cytosol] + Methanophenazine (reduced) [cytosol] => Coenzyme b [cytosol] + Coenzyme m [cytosol] + 1.8 H+ [extra organism] + Methanophenazine (oxidized) [cytosol]. HDR, no gene assigned.
- Coenzyme m + Methanol => H2O + Methylcoenzyme m in the cytosol. MCMMT (EC 2.1.1.246, 2.1.1.90), no gene assigned.
- Coenzyme m + Methylamine => Methylcoenzyme m + Ammonium in the cytosol. MMAMT (EC 2.1.1.247, 2.1.1.248), no gene assigned.
- Coenzyme m + Dimethyl sulfide => Methanethiol CH4S + Methylcoenzyme m in the cytosol. MTCMMT, no gene assigned.
- Coenzyme m [cytosol] + N5-methyl-tetrahydrosarcinapterin [cytosol] + 1.7 Sodium [cytosol] => Tetrahydrosarcinapterin [cytosol] + Methylcoenzyme m [cytosol] + 1.7 Sodium [extra organism]. MTSPCMMT, no gene assigned.
- Coenzyme m + Trimethylamine => Dimethylamine + Methylcoenzyme m in the cytosol. TMAMT (EC 2.1.1.247, 2.1.1.250), no gene assigned.
- Coenzyme ferredoxin 420-2 (reduced) [cytosol] + 1.8 H+ [cytosol] + Methanophenazine (oxidized) [cytosol] => Coenzyme ferredoxin 420-2 (oxidized) [cytosol] + 1.8 H+ [extra organism] + Methanophenazine (reduced) [cytosol]. F4D, no gene assigned.
- Coenzyme ferredoxin 420-2 (oxidized) + H+ + NADPH => Coenzyme ferredoxin 420-2 (reduced) + NADP+ in the cytosol. F4NPR, no gene assigned.
- Coenzyme ferredoxin 420-2 (reduced) + Methenyl-tetrahydrosarcinapterin => Coenzyme ferredoxin 420-2 (oxidized) + H+ + N5,N10-methylene-5,6,7,8-tetrahydromethanopterin in the cytosol. F4MTSPD, no gene assigned.
- Coenzyme ferredoxin 420-2 (oxidized) + Hydrogen => Coenzyme ferredoxin 420-2 (reduced) in the cytosol. F4RHi, no gene assigned.
- Coenzyme ferredoxin 420-2 (reduced) + N5,N10-methylene-5,6,7,8-tetrahydromethanopterin => Coenzyme ferredoxin 420-2 (oxidized) + N5-methyl-tetrahydrosarcinapterin in the cytosol. F4MTSPR, no gene assigned.
- Coenzyme ferredoxin 420-2 (oxidized) + H+ + N5,N10-methylene-5,6,7,8-tetrahydromethanopterin => Coenzyme ferredoxin 420-2 (reduced) + Methenyl-tetrahydrosarcinapterin in the cytosol. F4MTSPD, no gene assigned.
- Coenzyme ferredoxin 420-2 (reduced) + NADP+ => Coenzyme ferredoxin 420-2 (oxidized) + H+ + NADPH in the cytosol. F4NPR, no gene assigned.
- Coenzyme ferredoxin 420-2 (oxidized) + N5-methyl-tetrahydrosarcinapterin => Coenzyme ferredoxin 420-2 (reduced) + N5,N10-methylene-5,6,7,8-tetrahydromethanopterin in the cytosol. F4MTSPR, no gene assigned.
- H2O + Methenyl-tetrahydrosarcinapterin => Formyltetrahydrosarcinapterin + H+ in the cytosol. MTSPC, no gene assigned.
- Formyltetrahydrosarcinapterin + H+ => H2O + Methenyl-tetrahydrosarcinapterin in the cytosol. MTSPC, no gene assigned.
- Hydrogen [extra organism] + 1.8 H+ [cytosol] + Methanophenazine (oxidized) [cytosol] => 1.8 H+ [extra organism] + Methanophenazine (reduced) [cytosol]. F4NH, no gene assigned.